One subsystem of 446660.0 (lanl/friendlyNets), a genome-scale metabolic model of Adlercreutzia equolifaciens: 5 reactions and 3 genes.
The model file names no subsystems; reactions are grouped by the subsystem or pathway that their identifiers have in BiGG, VMH, KEGG or MetaCyc, so a group may be only a fragment of its pathway.

- L-Isoleucine + 2-Oxoglutarate <=> 3MOP + L-Glutamate in the cytosol. L-Isoleucine:2-oxoglutarate aminotransferase (EC 2.6.1.42), encoded by WP_270355875.1.
- L-Valine + 2-Oxoglutarate <=> L-Glutamate + 3-Methyl-2-oxobutanoate in the cytosol. L-Valine:2-oxoglutarate aminotransferase (EC 2.6.1.42, 2.6.1.6), encoded by WP_270355875.1.
- 2-Oxoglutarate + L-Leucine <=> 4MOP + L-Glutamate in the cytosol. L-Leucine:2-oxoglutarate aminotransferase (EC 2.6.1.42, 2.6.1.6, 2.6.1.67), encoded by WP_270355875.1.
- Methacrylyl-CoA + H2O <=> (S)-3-Hydroxyisobutyryl-CoA in the cytosol. (S)-3-Hydroxyisobutyryl-CoA hydro-lyase (EC 4.2.1.17), encoded by WP_022739804.1 or WP_270357635.1.
- 2-methyl-3-hydroxy-butyryl-CoA <=> Tiglyl-CoA + H2O in the cytosol. (2S,3S)-3-Hydroxy-2-methylbutanoyl-CoA hydro-liase (EC 4.2.1.17), encoded by WP_022739804.1 or WP_270357635.1.

Genes: WP_270355875.1, WP_022739804.1, WP_270357635.1

Subsystem: Valine, leucine and isoleucine degradation